A KEGG organism pathway
Organism: Sphingobium yanoikuyae (Prokaryotes > Bacteria > Alphaproteobacteria > Sphingobium) (part 2 of 2)
The steps and any description are KEGG's general ones. This genome's genes are matched to them by orthology.

Reaction sequence 14 (genes listed for only part of it)
4) 3-Hydroxyglutaryl-[acp] methyl ester => Enoylglutaryl-[acp] methyl ester. 3-Hydroxyglutaryl-[acp] methyl ester <=> Enoylglutaryl-[acp] methyl ester + H2O (R10117, EC 4.2.1.59). Catalysed by 3-hydroxyacyl-[acyl-carrier-protein] dehydratase: fabZ (A6768_02585).
5) Enoylglutaryl-[acp] methyl ester => Glutaryl-[acp] methyl ester. Enoylglutaryl-[acp] methyl ester + NADPH + H+ <=> Glutaryl-[acp] methyl ester + NADP+ (R10118, EC 1.3.1.10). Catalysed by enoyl-[acyl-carrier protein] reductase I: A6768_23600.
6) Glutaryl-[acp] methyl ester => 3-Ketopimeloyl-[acp] methyl ester. Glutaryl-[acp] methyl ester + Malonyl-[acyl-carrier protein] <=> 3-Ketopimeloyl-[acp] methyl ester + CO2 + Acyl-carrier protein (R10119, EC 2.3.1.179). Catalysed by 3-oxoacyl-[acyl-carrier-protein] synthase II: fabF.
7) 3-Ketopimeloyl-[acp] methyl ester => 3-Hydroxypimeloyl-[acp] methyl ester. 3-Ketopimeloyl-[acp] methyl ester + NADPH + H+ <=> 3-Hydroxypimeloyl-[acp] methyl ester + NADP+ (R10120, EC 1.1.1.100). Catalysed by 3-oxoacyl-[acyl-carrier protein] reductase: fabG, A6768_05825, A6768_07925, A6768_11335, A6768_12560, A6768_12575, A6768_12935.
8) 3-Hydroxypimeloyl-[acp] methyl ester => Enoylpimeloyl-[acp] methyl ester. 3-Hydroxypimeloyl-[acp] methyl ester <=> Enoylpimeloyl-[acp] methyl ester + H2O (R10121, EC 4.2.1.59). Catalysed by 3-hydroxyacyl-[acyl-carrier-protein] dehydratase: fabZ.
9) Enoylpimeloyl-[acp] methyl ester => Pimeloyl-[acyl-carrier protein] methyl ester. Enoylpimeloyl-[acp] methyl ester + NADPH + H+ <=> Pimeloyl-[acyl-carrier protein] methyl ester + NADP+ (R10122, EC 1.3.1.10). Catalysed by enoyl-[acyl-carrier protein] reductase I: A6768_23600.
10) Pimeloyl-[acyl-carrier protein] methyl ester => Pimeloyl-[acyl-carrier protein]. Reaction R09725. No gene is listed for this step.

Reaction sequence 15 (genes listed for only part of it)
1) GTP => 2,5-Diamino-6-(5-phospho-D-ribosylamino)pyrimidin-4(3H)-one. GTP + 4 H2O <=> Formate + 2,5-Diamino-6-(5-phospho-D-ribosylamino)pyrimidin-4(3H)-one + 2 Orthophosphate (R00425, EC 3.5.4.25). Catalysed by GTP cyclohydrolase II: ribA (A6768_21330); 3,4-dihydroxy 2-butanone 4-phosphate synthase / GTP cyclohydrolase II: ribB (A6768_19610).
2) 2,5-Diamino-6-(5-phospho-D-ribosylamino)pyrimidin-4(3H)-one => 5-Amino-6-(5'-phosphoribosylamino)uracil. 2,5-Diamino-6-(5-phospho-D-ribosylamino)pyrimidin-4(3H)-one + H2O <=> 5-Amino-6-(5'-phosphoribosylamino)uracil + Ammonia (R03459, EC 3.5.4.26). Catalysed by diaminohydroxyphosphoribosylaminopyrimidine deaminase / 5-amino-6-(5-phosphoribosylamino)uracil reductase: ribD (A6768_19600).
3) 5-Amino-6-(5'-phosphoribosylamino)uracil => 5-Amino-6-(5'-phospho-D-ribitylamino)uracil. 5-Amino-6-(5'-phospho-D-ribitylamino)uracil + NADP+ <=> 5-Amino-6-(5'-phosphoribosylamino)uracil + NADPH + H+ (R03458, EC 1.1.1.193). Catalysed by diaminohydroxyphosphoribosylaminopyrimidine deaminase / 5-amino-6-(5-phosphoribosylamino)uracil reductase: ribD.
4) 5-Amino-6-(5'-phospho-D-ribitylamino)uracil => 5-Amino-6-(1-D-ribitylamino)uracil. Reaction R07280. No gene is listed for this step.
5) New starting compound: D-Ribulose 5-phosphate => L-3,4-Dihydroxybutan-2-one 4-phosphate. D-Ribulose 5-phosphate <=> L-3,4-Dihydroxybutan-2-one 4-phosphate + Formate (R07281, EC 4.1.99.12). Catalysed by 3,4-dihydroxy 2-butanone 4-phosphate synthase / GTP cyclohydrolase II: ribB.
6) 5-Amino-6-(1-D-ribitylamino)uracil + L-3,4-Dihydroxybutan-2-one 4-phosphate => 6,7-Dimethyl-8-(D-ribityl)lumazine. 5-Amino-6-(1-D-ribitylamino)uracil + L-3,4-Dihydroxybutan-2-one 4-phosphate <=> 6,7-Dimethyl-8-(D-ribityl)lumazine + 2 H2O + Orthophosphate (R04457, EC 2.5.1.78). Catalysed by 6,7-dimethyl-8-ribityllumazine synthase: A6768_19615.
7) 6,7-Dimethyl-8-(D-ribityl)lumazine => Riboflavin. 2 6,7-Dimethyl-8-(D-ribityl)lumazine <=> Riboflavin + 5-Amino-6-(1-D-ribitylamino)uracil (R00066, EC 2.5.1.9). Catalysed by riboflavin synthase: A6768_19605.
8) Riboflavin => FMN. ATP + Riboflavin <=> ADP + FMN (R00549, EC 2.7.1.26). Catalysed by riboflavin kinase / FMN adenylyltransferase: A6768_06030.
9) FMN => FAD. ATP + FMN <=> Diphosphate + FAD (R00161, EC 2.7.7.2). Catalysed by riboflavin kinase / FMN adenylyltransferase: A6768_06030.

Reaction sequence 16
1) L-Glutamine => Carbamoyl phosphate. 2 ATP + L-Glutamine + HCO3- + H2O <=> 2 ADP + Orthophosphate + L-Glutamate + Carbamoyl phosphate (R00575, EC 6.3.5.5). Catalysed by carbamoyl-phosphate synthase large subunit: A6768_03880, A6768_14580; carbamoyl-phosphate synthase small subunit: A6768_03870.
2) Carbamoyl phosphate => N-Carbamoyl-L-aspartate. Carbamoyl phosphate + L-Aspartate <=> Orthophosphate + N-Carbamoyl-L-aspartate (R01397, EC 2.1.3.2). Catalysed by aspartate carbamoyltransferase catalytic subunit: pyrB (A6768_14705).
3) N-Carbamoyl-L-aspartate => (S)-Dihydroorotate. (S)-Dihydroorotate + H2O <=> N-Carbamoyl-L-aspartate (R01993, EC 3.5.2.3). Catalysed by dihydroorotase: A6768_14710, A6768_18235.
4) (S)-Dihydroorotate => Orotate. (S)-Dihydroorotate + Quinone <=> Orotate + Hydroquinone (R01868, EC 1.3.5.2). Catalysed by dihydroorotate dehydrogenase: A6768_21920.
5) Orotate + 5-Phospho-alpha-D-ribose 1-diphosphate => Orotidine 5'-phosphate. Orotidine 5'-phosphate + Diphosphate <=> Orotate + 5-Phospho-alpha-D-ribose 1-diphosphate (R01870, EC 2.4.2.10). Catalysed by orotate phosphoribosyltransferase: A6768_18295.
6) Orotidine 5'-phosphate => UMP. Orotidine 5'-phosphate <=> UMP + CO2 (R00965, EC 4.1.1.23). Catalysed by orotidine-5'-phosphate decarboxylase: A6768_03400.

Reaction sequence 17 (genes listed for only part of it)
1) Chorismate <=> 4-Hydroxybenzoate. Reaction R01302. No gene is listed for this step.
2) 4-Hydroxybenzoate + all-trans-Polyprenyl diphosphate => 4-Hydroxy-3-polyprenylbenzoate. all-trans-Polyprenyl diphosphate + 4-Hydroxybenzoate <=> 4-Hydroxy-3-polyprenylbenzoate + Diphosphate (R05000, EC 2.5.1.39). Catalysed by 4-hydroxybenzoate polyprenyltransferase: A6768_21510.
3) 4-Hydroxy-3-polyprenylbenzoate => 2-Polyprenylphenol. Reaction R04985. No gene is listed for this step.
4) 2-Polyprenylphenol => 2-Polyprenyl-6-hydroxyphenol. Reaction R08768. No gene is listed for this step.
5) 2-Polyprenyl-6-hydroxyphenol => 2-Polyprenyl-6-methoxyphenol. 2-Polyprenyl-6-hydroxyphenol + S-Adenosyl-L-methionine <=> 2-Polyprenyl-6-methoxyphenol + S-Adenosyl-L-homocysteine (R08769, EC 2.1.1.222). Catalysed by 2-polyprenyl-6-hydroxyphenyl methylase / 3-demethylubiquinone-9 3-methyltransferase: A6768_15430.
6) 2-Polyprenyl-6-methoxyphenol => 2-Methoxy-6-all-trans-polyprenyl-1,4-benzoquinol. 2-Polyprenyl-6-methoxyphenol + Oxygen <=> 2-Methoxy-6-all-trans-polyprenyl-1,4-benzoquinol + H2O (R12658, EC 1.14.13.-). Catalysed by 2-octaprenyl-6-methoxyphenol hydroxylase: A6768_21995.
7) 2-Methoxy-6-all-trans-polyprenyl-1,4-benzoquinol => 5-Methoxy-2-methyl-3-(all-trans-polyprenyl)benzene-1,4-diol. S-Adenosyl-L-methionine + 2-Methoxy-6-all-trans-polyprenyl-1,4-benzoquinol <=> S-Adenosyl-L-homocysteine + 5-Methoxy-2-methyl-3-(all-trans-polyprenyl)benzene-1,4-diol (R09737, EC 2.1.1.201). Catalysed by demethylmenaquinone methyltransferase / 2-methoxy-6-polyprenyl-1,4-benzoquinol methylase: ubiE (A6768_25745).
8) 5-Methoxy-2-methyl-3-(all-trans-polyprenyl)benzene-1,4-diol => 3-Demethylubiquinol. 5-Methoxy-2-methyl-3-(all-trans-polyprenyl)benzene-1,4-diol + Reduced acceptor + Oxygen <=> 3-Demethylubiquinol + Acceptor + H2O (R12067, EC 1.14.99.60). Catalysed by 3-demethoxyubiquinol 3-hydroxylase: A6768_23815.
9) 3-Demethylubiquinol => Ubiquinol. S-Adenosyl-L-methionine + 3-Demethylubiquinol <=> S-Adenosyl-L-homocysteine + Ubiquinol (R12657, EC 2.1.1.64). Catalysed by 2-polyprenyl-6-hydroxyphenyl methylase / 3-demethylubiquinone-9 3-methyltransferase: A6768_15430.

Reaction sequence 18 (genes listed for only part of it)
1) Sulfur-carrier protein => Adenylyl-[sulfur-carrier protein]. Reaction R07459. No gene is listed for this step.
2) Adenylyl-[sulfur-carrier protein] => Thiocarboxy-[sulfur-carrier protein]. Reaction R07461. No gene is listed for this step.
3) New starting compound: L-Tyrosine => Iminoglycine. Reaction R10246. No gene is listed for this step.
4) 1-Deoxy-D-xylulose 5-phosphate + Iminoglycine + Thiocarboxy-[sulfur-carrier protein] => 2-[(2R,5Z)-2-Carboxy-4-methylthiazol-5(2H)-ylidene]ethyl phosphate. 1-Deoxy-D-xylulose 5-phosphate + Iminoglycine + Thiocarboxy-[sulfur-carrier protein] <=> 2-[(2R,5Z)-2-Carboxy-4-methylthiazol-5(2H)-ylidene]ethyl phosphate + Sulfur-carrier protein + 2 H2O (R10247, EC 2.8.1.10). Catalysed by thiazole synthase: thiS (A6768_00135).
5) 2-[(2R,5Z)-2-Carboxy-4-methylthiazol-5(2H)-ylidene]ethyl phosphate => 2-(2-Carboxy-4-methylthiazol-5-yl)ethyl phosphate. Reaction R09977. No gene is listed for this step.
6) New starting compound: Aminoimidazole ribotide => 4-Amino-2-methyl-5-(phosphooxymethyl)pyrimidine. Aminoimidazole ribotide + S-Adenosyl-L-methionine <=> 4-Amino-2-methyl-5-(phosphooxymethyl)pyrimidine + 5'-Deoxyadenosine + L-Methionine + Formate + CO (R03472, EC 4.1.99.17). Catalysed by phosphomethylpyrimidine synthase: A6768_22105.
7) 4-Amino-2-methyl-5-(phosphooxymethyl)pyrimidine => 4-Amino-5-hydroxymethyl-2-methylpyrimidine diphosphate. ATP + 4-Amino-2-methyl-5-(phosphooxymethyl)pyrimidine <=> ADP + 4-Amino-5-hydroxymethyl-2-methylpyrimidine diphosphate (R04509, EC 2.7.4.7). Catalysed by hydroxymethylpyrimidine/phosphomethylpyrimidine kinase: thiD (A6768_01845).
8) 4-Amino-5-hydroxymethyl-2-methylpyrimidine diphosphate + 2-(2-Carboxy-4-methylthiazol-5-yl)ethyl phosphate => Thiamin monophosphate. 4-Amino-5-hydroxymethyl-2-methylpyrimidine diphosphate + 2-(2-Carboxy-4-methylthiazol-5-yl)ethyl phosphate <=> Thiamin monophosphate + Diphosphate + CO2 (R10712, EC 2.5.1.3). Catalysed by thiamine-phosphate pyrophosphorylase: thiE (A6768_03680), A6768_21140.
9) Thiamin monophosphate => Thiamin diphosphate. ATP + Thiamin monophosphate <=> ADP + Thiamin diphosphate (R00617, EC 2.7.4.16). Catalysed by thiamine-monophosphate kinase: thiL (A6768_19520).

Reaction sequence 19 (genes listed for only part of it)
1) D-Erythrose 4-phosphate <=> 4-Phospho-D-erythronate. Reaction R01825. No gene is listed for this step.
2) 4-Phospho-D-erythronate <=> 2-Oxo-3-hydroxy-4-phosphobutanoate. Reaction R04210. No gene is listed for this step.
3) 2-Oxo-3-hydroxy-4-phosphobutanoate <=> O-Phospho-4-hydroxy-L-threonine. O-Phospho-4-hydroxy-L-threonine + 2-Oxoglutarate <=> 2-Oxo-3-hydroxy-4-phosphobutanoate + L-Glutamate (R05085, EC 2.6.1.52). Catalysed by phosphoserine aminotransferase: A6768_23530.
4) O-Phospho-4-hydroxy-L-threonine => 2-Amino-3-oxo-4-phosphonooxybutyrate. O-Phospho-4-hydroxy-L-threonine + NAD+ <=> 2-Amino-3-oxo-4-phosphonooxybutyrate + NADH + H+ (R05681, EC 1.1.1.262). Catalysed by 4-hydroxythreonine-4-phosphate dehydrogenase: A6768_01060.
5) 2-Amino-3-oxo-4-phosphonooxybutyrate => 3-Amino-2-oxopropyl phosphate. 2-Amino-3-oxo-4-phosphonooxybutyrate <=> 3-Amino-2-oxopropyl phosphate + CO2 (R07406, EC 1.1.1.262). Catalysed by 4-hydroxythreonine-4-phosphate dehydrogenase: A6768_01060.
6) 3-Amino-2-oxopropyl phosphate => Pyridoxine phosphate. 3-Amino-2-oxopropyl phosphate + 1-Deoxy-D-xylulose 5-phosphate <=> Pyridoxine phosphate + Orthophosphate + 2 H2O (R05838, EC 2.6.99.2). Catalysed by pyridoxine 5-phosphate synthase: A6768_18300.
7) Pyridoxine phosphate => Pyridoxal phosphate. Pyridoxine phosphate + Oxygen <=> Hydrogen peroxide + Pyridoxal phosphate (R00278, EC 1.4.3.5). Catalysed by pyridoxamine 5'-phosphate oxidase: pdxH (A6768_23585).

Reaction sequence 20 (genes listed for only part of it)
1) 5-Amino-6-(1-D-ribitylamino)uracil => 5-Amino-5-(4-hydroxybenzyl)-6-(D-ribitylimino)-5,6-dihydrouracil. Reaction R12161. No gene is listed for this step.
2) 5-Amino-5-(4-hydroxybenzyl)-6-(D-ribitylimino)-5,6-dihydrouracil => 7,8-Didemethyl-8-hydroxy-5-deazariboflavin. Reaction R12162. No gene is listed for this step.
3) New starting compound: (2S)-2-Phospholactate => (2S)-Lactyl-2-diphospho-5'-guanosine. (2S)-2-Phospholactate + GTP <=> (2S)-Lactyl-2-diphospho-5'-guanosine + Diphosphate (R09397, EC 2.7.7.68). Catalysed by 2-phospho-L-lactate/phosphoenolpyruvate guanylyltransferase: cofC (A6768_05860).
4) (2S)-Lactyl-2-diphospho-5'-guanosine + 7,8-Didemethyl-8-hydroxy-5-deazariboflavin => Coenzyme F420-0. 7,8-Didemethyl-8-hydroxy-5-deazariboflavin + (2S)-Lactyl-2-diphospho-5'-guanosine <=> Coenzyme F420-0 + GMP (R09398, EC 2.7.8.28). Catalysed by LPPG:FO 2-phospho-L-lactate transferase: A6768_05855.
5) Coenzyme F420-0 => Coenzyme F420-1. Coenzyme F420-0 + GTP + L-Glutamate <=> Coenzyme F420-1 + GDP + Orthophosphate (R09399, EC 6.3.2.31). Catalysed by coenzyme F420-0:L-glutamate ligase / coenzyme F420-1:gamma-L-glutamate ligase: cofE (A6768_05850).
6) Coenzyme F420-1 => Coenzyme F420. Coenzyme F420-1 + GTP + L-Glutamate <=> Coenzyme F420 + GDP + Orthophosphate (R09400, EC 6.3.2.34). Catalysed by coenzyme F420-0:L-glutamate ligase / coenzyme F420-1:gamma-L-glutamate ligase: cofE.

Reaction sequence 21 (genes listed for only part of it)
1) Tetrahydrofolate => 5,10-Methylenetetrahydrofolate. 5,10-Methylenetetrahydrofolate + Glycine + H2O <=> Tetrahydrofolate + L-Serine (R00945, EC 2.1.2.1). Catalysed by glycine hydroxymethyltransferase: glyA (A6768_04300).
2) 5,10-Methylenetetrahydrofolate <=> 5,10-Methenyltetrahydrofolate. 5,10-Methylenetetrahydrofolate + NADP+ <=> 5,10-Methenyltetrahydrofolate + NADPH (R01220, EC 1.5.1.5). Catalysed by methylenetetrahydrofolate dehydrogenase (NADP+) / methenyltetrahydrofolate cyclohydrolase: A6768_17080.
3) 5,10-Methenyltetrahydrofolate <=> 10-Formyltetrahydrofolate. 5,10-Methenyltetrahydrofolate + H2O <=> 10-Formyltetrahydrofolate + H+ (R01655, EC 3.5.4.9). Catalysed by methylenetetrahydrofolate dehydrogenase (NADP+) / methenyltetrahydrofolate cyclohydrolase: A6768_17080.
4) 10-Formyltetrahydrofolate => Tetrahydrofolate. Reaction R00943. No gene is listed for this step.

Reaction sequence 22 (genes listed for only part of it)
1) L-Valine <=> 3-Methyl-2-oxobutanoic acid. L-Valine + 2-Oxoglutarate <=> 3-Methyl-2-oxobutanoic acid + L-Glutamate (R01214, EC 2.6.1.42). Catalysed by branched-chain amino acid aminotransferase: A6768_21990.
2) 3-Methyl-2-oxobutanoic acid => 2-Dehydropantoate. 5,10-Methylenetetrahydrofolate + 3-Methyl-2-oxobutanoic acid + H2O <=> Tetrahydrofolate + 2-Dehydropantoate (R01226, EC 2.1.2.11). Catalysed by 3-methyl-2-oxobutanoate hydroxymethyltransferase: panB (A6768_01200).
3) 2-Dehydropantoate => (R)-Pantoate. Reaction R02472. No gene is listed for this step.
4) New starting compound: L-Aspartate => beta-Alanine. Reaction R00489. No gene is listed for this step.
5) (R)-Pantoate + beta-Alanine => Pantothenate. ATP + (R)-Pantoate + beta-Alanine <=> AMP + Diphosphate + Pantothenate (R02473, EC 6.3.2.1). Catalysed by pantoate--beta-alanine ligase: A6768_21270.

Further reactions
Demethylmenaquinol => Menaquinol. Demethylmenaquinol + S-Adenosyl-L-methionine <=> Menaquinol + S-Adenosyl-L-homocysteine (R09736, EC 2.1.1.163). Catalysed by demethylmenaquinone methyltransferase / 2-methoxy-6-polyprenyl-1,4-benzoquinol methylase: ubiE.
Coproporphyrin III => Fe-coproporphyrin III. Fe-coproporphyrin III + 2 H+ <=> Coproporphyrin III + Fe2+ (R11329, EC 4.99.1.9). Catalysed by protoporphyrin/coproporphyrin ferrochelatase: A6768_17615.
D-Fructose 6-phosphate => D-Mannose 6-phosphate. D-Mannose 6-phosphate <=> D-Fructose 6-phosphate (R00772, EC 5.3.1.8). Catalysed by mannose-6-phosphate isomerase: A6768_00255.
Glycine => 5-Aminolevulinate. Succinyl-CoA + Glycine <=> 5-Aminolevulinate + CoA + CO2 (R00830, EC 2.3.1.37). Catalysed by 5-aminolevulinate synthase: hemA (A6768_09035).
Sirohydrochlorin => Siroheme. Siroheme + 2 H+ <=> Fe2+ + Sirohydrochlorin (R02864, EC 4.99.1.4). Catalysed by uroporphyrin-III C-methyltransferase / precorrin-2 dehydrogenase / sirohydrochlorin ferrochelatase: A6768_15740.
D-Glucose 1-phosphate => UDP-glucose. UTP + D-Glucose 1-phosphate <=> Diphosphate + UDP-glucose (R00289, EC 2.7.7.9). Catalysed by UTP--glucose-1-phosphate uridylyltransferase: A6768_19655, A6768_24990.
UDP-glucose => UDP-glucuronate. UDP-glucose + H2O + 2 NAD+ <=> UDP-glucuronate + 2 NADH + 2 H+ (R00286, EC 1.1.1.22). Catalysed by UDPglucose 6-dehydrogenase: A6768_06175, A6768_09590, A6768_25025.
L-Gulonate => L-Gulono-1,4-lactone. L-Gulono-1,4-lactone + H2O <=> L-Gulonate (R02933, EC 3.1.1.17). Catalysed by gluconolactonase: A6768_02015, A6768_05785.
Thiamin monophosphate => Thiamine. Thiamin monophosphate + H2O <=> Thiamine + Orthophosphate (R02135, EC 3.1.3.1). Catalysed by alkaline phosphatase: A6768_16325.
3-Aminopropanal => beta-Alanine. 3-Aminopropanal + NAD+ + H2O <=> beta-Alanine + NADH + H+ (R00904, EC 1.2.1.3). Catalysed by aldehyde dehydrogenase (NAD+): A6768_05950, A6768_10925, A6768_12235, A6768_20465, A6768_20620.
8-Amino-7-(carboxyamino)nonanoate => Dethiobiotin. 8-Amino-7-(carboxyamino)nonanoate + ATP <=> Dethiobiotin + ADP + Orthophosphate (R12934, EC 6.3.3.3). Catalysed by dethiobiotin synthetase: A6768_19025.
Chorismate => 4-Amino-4-deoxychorismate. Chorismate + L-Glutamine <=> 4-Amino-4-deoxychorismate + L-Glutamate (R01716, EC 2.6.1.85). Catalysed by para-aminobenzoate synthetase component I: pabB (A6768_25680).
4-Amino-4-deoxychorismate => 4-Aminobenzoate. 4-Amino-4-deoxychorismate <=> 4-Aminobenzoate + Pyruvate (R05553, EC 4.1.3.38). Catalysed by 4-amino-4-deoxychorismate lyase: A6768_25685.
Phylloquinone => Phylloquinol. Phylloquinone + NADH + H+ <=> Phylloquinol + NAD+ (R03816, EC 1.6.5.2). Catalysed by NAD(P)H dehydrogenase (quinone): A6768_05400.
Heme => Heme O. Heme + H2O + trans,trans-Farnesyl diphosphate <=> Heme O + Diphosphate (R07411, EC 2.5.1.141). Catalysed by heme o synthase: A6768_18280.
Heme O => Heme A. Heme O + H2O + 2 Acceptor <=> Heme A + 2 Reduced acceptor (R07412, EC 1.17.99.9). Catalysed by heme a synthase: A6768_01795.
GTP => 7,8-Dihydroneopterin 3'-triphosphate. GTP + H2O <=> 7,8-Dihydroneopterin 3'-triphosphate + Formate (R00424, EC 3.5.4.16). Catalysed by GTP cyclohydrolase IA: folE.
4-Methyl-5-(2-phosphooxyethyl)thiazole + 4-Amino-5-hydroxymethyl-2-methylpyrimidine diphosphate => Thiamin monophosphate. 4-Amino-5-hydroxymethyl-2-methylpyrimidine diphosphate + 4-Methyl-5-(2-phosphooxyethyl)thiazole <=> Diphosphate + Thiamin monophosphate (R03223, EC 2.5.1.3). Catalysed by thiamine-phosphate pyrophosphorylase: thiE, A6768_21140.
Menaquinone => Menaquinol. Menaquinone + H+ + NADH <=> Menaquinol + NAD+ (R02964, EC 1.6.5.2). Catalysed by NAD(P)H dehydrogenase (quinone): A6768_05400.
NAD+ => NADP+. ATP + NAD+ <=> ADP + NADP+ (R00104, EC 2.7.1.23). Catalysed by NAD+ kinase: A6768_10265.
Dihydrofolate <=> Folate. Dihydrofolate + NAD+ <=> Folate + NADH + H+ (R02235, EC 1.5.1.3). Catalysed by dihydrofolate reductase: A6768_06025.
Folate => Tetrahydrofolate. Tetrahydrofolate + 2 NAD+ <=> Folate + 2 NADH + 2 H+ (R00937, EC 1.5.1.3). Catalysed by dihydrofolate reductase: A6768_06025.
Tetrahydrofolate <=> THF-L-glutamate. ATP + Tetrahydrofolate + L-Glutamate <=> ADP + Orthophosphate + THF-L-glutamate (R00942, EC 6.3.2.17). Catalysed by dihydrofolate synthase / folylpolyglutamate synthase: A6768_13540.
Folate => Tetrahydrofolate. Tetrahydrofolate + 2 NADP+ <=> Folate + 2 NADPH + 2 H+ (R00940, EC 1.5.1.3). Catalysed by dihydrofolate reductase: A6768_06025.
Dihydrofolate <=> Folate. Dihydrofolate + NADP+ <=> Folate + NADPH + H+ (R02236, EC 1.5.1.3). Catalysed by dihydrofolate reductase: A6768_06025.
UDP-glucuronate <=> UDP-D-galacturonate (R01385, EC 5.1.3.6). Catalysed by UDP-glucuronate 4-epimerase: A6768_16415, A6768_25020.
4-Amino-5-hydroxymethyl-2-methylpyrimidine => 4-Amino-2-methyl-5-(phosphooxymethyl)pyrimidine. ATP + 4-Amino-5-hydroxymethyl-2-methylpyrimidine <=> ADP + 4-Amino-2-methyl-5-(phosphooxymethyl)pyrimidine (R03471, EC 2.7.1.49). Catalysed by hydroxymethylpyrimidine/phosphomethylpyrimidine kinase: thiD.
Enzyme N6-(dihydrolipoyl)lysine <=> Enzyme N6-(lipoyl)lysine. Enzyme N6-(dihydrolipoyl)lysine + NAD+ <=> Enzyme N6-(lipoyl)lysine + NADH + H+ (R07618, EC 1.8.1.4). Catalysed by dihydrolipoyl dehydrogenase: lpdA (A6768_02470), lpdA (A6768_10815), A6768_13450.
L-Methionine => S-Adenosyl-L-methionine. Orthophosphate + Diphosphate + S-Adenosyl-L-methionine <=> ATP + L-Methionine + H2O (R00177, EC 2.5.1.6). Catalysed by S-adenosylmethionine synthetase: A6768_04405.
Nicotinate => Nicotinate D-ribonucleotide. Nicotinate D-ribonucleotide + Diphosphate + ADP + Orthophosphate <=> Nicotinate + 5-Phospho-alpha-D-ribose 1-diphosphate + ATP + H2O + H+ (R01724, EC 6.3.4.21). Catalysed by nicotinate phosphoribosyltransferase: pncB (A6768_05725).
Cob(I)alamin => Cobamide coenzyme. ATP + Cob(I)alamin <=> Triphosphate + Cobamide coenzyme (R01492, EC 2.5.1.17). Catalysed by cob(I)alamin adenosyltransferase: A6768_25190; cob(I)alamin adenosyltransferase: cobO.
3-(4-Hydroxyphenyl)pyruvate => Homogentisate. 3-(4-Hydroxyphenyl)pyruvate + Oxygen <=> Homogentisate + CO2 (R02521, EC 1.13.11.27). Catalysed by 4-hydroxyphenylpyruvate dioxygenase: hppD (A6768_22405).
L-Cysteine => [Enzyme]-S-sulfanylcysteine. [Enzyme]-cysteine + L-Cysteine <=> [Enzyme]-S-sulfanylcysteine + L-Alanine (R07460, EC 2.8.1.7). Catalysed by cysteine desulfurase: A6768_13805, A6768_13810.
Reduced FMN => Dimethylbenzimidazole. Reduced FMN + Oxygen <=> Dimethylbenzimidazole + D-Erythrose 4-phosphate + H2O (R09083, EC 1.13.11.79). Catalysed by 5,6-dimethylbenzimidazole synthase: bluB (A6768_22445).
7,8-Dihydrobiopterin => Tetrahydrobiopterin. Tetrahydrobiopterin + NADP+ <=> 7,8-Dihydrobiopterin + NADPH + H+ (R11765, EC 1.5.1.3). Catalysed by dihydrofolate reductase: A6768_06025.
THF-polyglutamate <=> THF-polyglutamate. ATP + THF-polyglutamate(n) + L-Glutamate <=> ADP + Orthophosphate + THF-polyglutamate(n+1) (R04241, EC 6.3.2.17). Catalysed by dihydrofolate synthase / folylpolyglutamate synthase: A6768_13540.

This pathway is Biosynthesis of cofactors - Sphingobium yanoikuyae.
KEGG pathway sya01240

Modules complete in this genome
Tetrahydrofolate biosynthesis, GTP => THF (M00126)
Adenine ribonucleotide biosynthesis, IMP => ADP,ATP (M00049)
Pyrimidine ribonucleotide biosynthesis, UMP => UDP/UTP,CDP/CTP (M00052)
NAD biosynthesis, aspartate => quinolinate => NAD (M00115)
Glutathione biosynthesis, glutamate => glutathione (M00118)
Coenzyme A biosynthesis, pantothenate => CoA (M00120)
Cobalamin biosynthesis, cobyrinate a,c-diamide => cobalamin (M00122)
Biotin biosynthesis, pimeloyl-ACP/CoA => biotin (M00123)
Lipoic acid biosynthesis, plants and bacteria, octanoyl-ACP => dihydrolipoyl-E2/H (M00881)
Molybdenum cofactor biosynthesis, GTP => molybdenum cofactor (M00880)
Cobalamin biosynthesis, aerobic, uroporphyrinogen III => precorrin 2 => cobyrinate a,c-diamide (M00925)
